iJN739 (federatedcloud/DouglasMetabolicModels): Methionine Metabolism
Organism: an organism or community that the file does not name
16 reactions and 13 genes.

- Acetyl_CoA + L_Homoserine <=> Coenzyme_A + O Acetyl L homoserine in the cytoplasm. homoserine O trans acetylase (EC 2.3.1.31), encoded by Pput_4970 and Pput_4971. PMID 18793442.
- Hydrogen_sulfide + O Acetyl L homoserine <=> H + Acetate + L_Homocysteine in the cytoplasm. O Acetyl L homoserine acetate lyase adding methanethiol, encoded by Pput_3191. PMID 18793442.
- L_Homocysteine + 5_Methyltetrahydrofolate <=> H + 5 6 7 8 Tetrahydrofolate + L_Methionine in the cytoplasm. methionine synthase reversible, encoded by Pput_3320. PMID 18793442.
- ATP + H2O + L_Methionine => Diphosphate + Phosphate + S Adenosyl L methionine in the cytoplasm. methionine adenosyltransferase (EC 2.5.1.6), encoded by Pput_4840. PMID 18793442.
- S Adenosyl L methionine + DNA <=> H + S Adenosyl L homocysteine + DNA 5 methylcytosine in the cytoplasm. DNA cytosine 5 methyltransferase (EC 2.1.1.37), no gene assigned.
- H2O + L_Methionine => 2_Oxobutanoate + Ammonium + Methanethiol in the cytoplasm. methionine g lyase (EC 4.4.1.11), encoded by Pput_4416. PMID 18793442.
- H2O + O Succinyl L homoserine <=> H + Succinate + 2_Oxobutanoate + Ammonium in the cytoplasm. O succinylhomoserine lyase elimination reversible (EC 2.5.1.48, 4.2.99.9, 4.3.1), encoded by Pput_0693 or Pput_1294. PMID 18793442.
- Hydrogen_sulfide + O Succinyl L homoserine <=> H + Succinate + L_Homocysteine in the cytoplasm. O succinylhomoserine lyase H2S (EC 2.5.1.-, 2.5.1.48), encoded by Pput_0693 or Pput_1294. PMID 18793442.
- L_Homocysteine + 5 Methyltetrahydropteroyltri L glutamate <=> L_Methionine + Tetrahydropteroyltri L glutamate in the cytoplasm. 5 methyltetrahydropteroyltriglutamate homocysteine S methyltransferase, encoded by Pput_3054. PMID 18793442.
- ATP + L_Methionine + tRNA Met => AMP + Diphosphate + L Methionyl tRNA Met in the cytoplasm. Methionyl tRNA synthetase (EC 6.1.1.10), encoded by Pput_1137. PMID 18793442.
- 10_Formyltetrahydrofolate + L Methionyl tRNA Met => H + 5 6 7 8 Tetrahydrofolate + N Formylmethionyl tRNA in the cytoplasm. Methionyl tRNA formyltransferase (EC 2.1.2.9), encoded by Pput_0083. PMID 18793442.
- ATP + H2O + Selenomethionine => Diphosphate + Phosphate + Se_Adenosylselenomethionine in the cytoplasm. selenomethionine adenosyltransferase (EC 2.5.1.6), encoded by Pput_4840. PMID 18793442.
- L_Glutamate + 2 keto 4 methylthiobutyrate => 2_Oxoglutarate + L_Methionine in the cytoplasm. 2 keto 4 methylthiobutyrate transamination (EC 2.6.1.5, 2.6.1.57), encoded by Pput_3787 or Pput_2182. PMID 18793442.
- H2O + L_Cystathionine => 2_Oxobutanoate + Ammonium + L_Cysteine in the cytoplasm. cystathionine gamma lyase, encoded by Pput_0693 or Pput_1294. PMID 18793442.
- L_Cysteine + O Succinyl L homoserine => H + Succinate + L_Cystathionine in the cytoplasm. O succinylhomoserine lyase L cysteine (EC 2.5.1.48), encoded by Pput_0693 or Pput_1294. PMID 18793442.
- H2O + L_Cystathionine => Pyruvate + Ammonium + L_Homocysteine in the cytoplasm. cystathionine b lyase (EC 4.4.1.8), no gene assigned.